MALME_3M (SysBioChalmers/EnzymeConstrained_humanModels), a genome-scale metabolic model of Homo sapiens: subsystems with one or two reactions

Nitrogen metabolism
- CO2 + H2O <=> carbonate in the extracellular. HMR_5407 (EC 4.2.1.1), encoded by CA12 or CA14 or NAE1 or CA5B or CA8 or CA13. PMID 10938543, 11493685, 12713833, 12747791, 14640555, 17259996, 17504134, 17826101, 7011879, 7672338.

Fatty acid desaturation (odd-chain)
- H+ + heptadecanoyl-CoA + NADPH + O2 => (10Z)-heptadecenoyl-CoA + 2 H2O + NADP+ in the cytosol. Stearoyl Coenzyme A 9-Desaturase (EC 1.14.19.1), encoded by SCD or SCD5.
- H+ + heptadecanoyl-CoA + NADPH + O2 => 9-heptadecenoyl-CoA + 2 H2O + NADP+ in the cytosol. Stearoyl Coenzyme A 9-Desaturase (EC 1.14.19.1), encoded by SCD or SCD5.

Glucocorticoid biosynthesis
- NAD+ + pregnenolone => H+ + NADH + pregn-5-ene-3,20-dione in the cytosol. 3Beta-Hydroxy-Delta5-Steroid Dehydrogenase (EC 1.1.1.145), encoded by HSD3B2. PMID 2243100, 2770297, 1944309, 12832414.
- pregn-5-ene-3,20-dione => progesterone in the cytosol. Steroid Delta-Isomerase (EC 5.3.3.1), encoded by HSD3B2. PMID 2243100, 2770297, 1944309, 12832414.

R group synthesis
- H+ [mitochondria] + NADPH [mitochondria] + palmitoleoyl-CoA [cytosol] => NADP+ [mitochondria] + R Group 1 Coenzyme A [cytosol]. R Group Artificial Flux (C16:1), no gene assigned.

Heme synthesis
- 3 O2 + 2 protoporphyrinogen IX => 6 H2O + 2 protoporphyrin in the mitochondria. Protoporphyrinogen Oxidase, Mitochondrial (EC 1.3.3.4), encoded by PPOX. PMID 8771201.
- Fe2+ + protoporphyrin => 2 H+ + heme in the mitochondria. Ferrochelatase, Mitochondrial (EC 4.99.1.1), encoded by FECH. PMID 7983009.

Heme degradation
- 5 H+ + heme + 3 NADPH + 3 O2 => biliverdin + CO + Fe2+ + 3 H2O + 3 NADP+ in the cytosol. Heme Oxygenase 1 (EC 1.14.99.3), encoded by HMOX1 or HMOX2. PMID 16356137.
- bilirubin + UDP-glucuronate <=> bilirubin-monoglucuronoside + UDP in the cytosol. UDP-Glucuronosyltransferase 1-10 Precursor, Cytosol, no gene assigned. PMID 21749716.

Triacylglycerol synthesis
- 1,2-diacylglycerol-LD-TAG pool + H2O => 1-acylglycerol-3P-LD-TG1 pool + H+ + R Total in the cytosol. Lipase (EC 3.1.1.3), encoded by CEL or LPL. PMID 1969408.
- 1-acylglycerol-3P-LD-TG1 pool + H2O => glycerol + H+ + R Total 2 Position in the cytosol. Lipase (EC 3.1.1.23), encoded by MGLL. PMID 9495531.

Phenylalanine metabolism
- AKG + phenylalanine <=> glutamate + phenylpyruvate in the mitochondria. Phenylalanine Transaminase, Mitochondrial (EC 2.6.1.58), encoded by GOT2.

Urea cycle
- 2 ATP + CO2 + H2O + NH4+ => 2 ADP + carbamoyl-phosphate + 3 H+ + Pi in the mitochondria. Carbon-Dioxide:Ammonia Ligase (ADP-Forming, Carbamate-Phosphorylating) (EC 6.3.4.16), encoded by CPS1. PMID 15897806, 175068, 2893372, 3886433, 4347313, 7248316.
- 4-aminobutanal <=> 1-pyrroline + H2O in the cytosol. RE0691 (EC 2.6.1.82), no gene assigned. PMID 10047787, 7040832.

Vitamin B2 metabolism
- FAD + H2O => AMP + 2 H+ + FMN in the extracellular. FAD Diphosphatase (EC 3.6.1.18, 3.6.1.9), encoded by ENPP1.

CoA synthesis
- ATP + cysteine + D-4-phosphopantothenate => (R)-4-phosphopantothenoyl-cysteine + AMP + H+ + PPi in the cytosol. Phosphopantothenate-Cysteine Ligase (EC 3.1.3.4), encoded by PPCS.

Beta oxidation of odd-chain fatty acids (peroxisomal)
- 10 CoA + 10 H2O + 10 NAD+ + 10 O2 + tricosanoyl-CoA => 10 acetyl-CoA + 10 H+ + 10 H2O2 + 10 NADH + propanoyl-CoA in the peroxisome. HMR 3056, no gene assigned. PMID 16756494.